One subsystem of etl1_transposed_filled_constrained (YahyaFarooqi/AntiGEM), a genome-scale metabolic model of Bacillus subtilis subsp. subtilis str. 168: 4 reactions and 4 genes.
The model file names no subsystems; reactions are grouped by the subsystem or pathway that their identifiers have in BiGG, VMH, KEGG or MetaCyc, so a group may be only a fragment of its pathway.

reaction | equation | compartment | EC | gene rule | PMID
Phosphoglycerate dehydrogenase | 3-Phospho-D-glycerate + NAD+ <-> 3-Phosphohydroxypyruvate + H+ + NADH | cytosol | 1.1.1.95 | serA [BSU23070] | -
Phosphoserine transaminase | 3-Phosphohydroxypyruvate + L-Glutamate <-> 2-Oxoglutarate + O-Phospho-L-serine | cytosol | 2.6.1.52 | serC [BSU10020] | -
Phosphoserine phosphatase (L-serine) | H2O + O-Phospho-L-serine -> Phosphate + L-Serine | cytosol | 3.1.3.3 | rsbX [BSU04740] | -
Glycine hydroxymethyltransferase, reversible | L-Serine + 5,6,7,8-Tetrahydrofolate <-> Glycine + H2O + 5,10-Methylenetetrahydrofolate | cytosol | 2.1.2.1 | glyA [BSU36900] | -

Genes: glyA, serC, rsbX, serA

Subsystem: Glycine and Serine Metabolism